One subsystem of Edwardsiella_ictaluri_Metacyc (JunGeng/Microbiota-D3), a genome-scale metabolic model of Edwardsiella ictaluri: 4 reactions and 6 genes.

reaction | equation | compartment | EC | gene rule | PMID
valine transaminase;L-valine:2-oxoglutarate aminotransferase;branched chain amino acid transaminase | 2-oxoglutarate + L-valine <=> 3-methyl-2-oxobutanoate + L-glutamate | system | 2.6.1.42 | DB741_RS00325 | -
pyruvate:pyruvate acetaldehydetransferase (decarboxylating);alpha-acetolactate synthase;(S)-2-acetolactate synthase | H+ + 2 pyruvate => (S)-2-acetolactate + CO2 | system | 2.2.1.6 | ilvG or ilvI or WP_107775190.1 | -
(R)-2,3-dihydroxy-3-methylbutanoate isomeroreductase;(2R)-2,3-dihydroxy-3-methylbutanoate:NADP+ oxidoreductase (isomerizing) | (S)-2-acetolactate + NADPH + H+ => (2R)-2,3-dihydroxy-3-methylbutanoate + NADP+ | system | 1.1.1.86 | ilvC | -
2,3-dihydroxy-isovalerate dehydratase;(R)-2,3-dihydroxy-3-methylbutanoate dehydratase | (2R)-2,3-dihydroxy-3-methylbutanoate => 3-methyl-2-oxobutanoate + H2O | system | 4.2.1.9 | ilvD | -

Subsystem: L-valine biosynthesis